phaeogem Phytophthora infestans: icosapentaenoate biosynthesis V (8-desaturase, lower eukaryotes)
Organism: Phytophthora infestans
4 reactions and 14 genes.

1. RXN-13441
   malonyl-CoA + α-linolenoyl-CoA + H+ → (11Z,14Z,17Z)-3-oxoicosatrienoyl-CoA + CoA + CO2  (cytosol)
   Genes: (PITG_01358T0) or (PITG_13178T0 and PITG_16761T0 and PITG_13177T0 and PITG_16760T0) or (PITG_06910T0) or (PITG_01411T0)

2. RXN-12994
   (11Z,14Z,17Z)-3-oxoicosatrienoyl-CoA + NAD(P)H + H+ → (3R,11Z,14Z,17Z)-3-hydroxyicosatrienoyl-CoA + NAD(P)+  (cytosol)
   Genes: (PITG_00127T0) or (PITG_02369T0 and PITG_02348T0)

3. RXN-13001
   (3R,11Z,14Z,17Z)-3-hydroxyicosatrienoyl-CoA → (2E,11Z,14Z,17Z)-icosatetraenoyl-CoA + H2O  (cytosol)
   Genes: PITG_14831T0

4. RXN-12997
   (2E,11Z,14Z,17Z)-icosatetraenoyl-CoA + NADH + H+ → (11Z,14Z,17Z)-icosatrienoyl-CoA + NAD+  (cytosol)
   Genes: (PITG_04333T0) or (PITG_07839T0) or (PITG_11526T0)